Sulfur metabolism - Streptomyces sp. YIM 121038
KEGG pathway styi00920
Organism: Streptomyces sp. YIM 121038 (Prokaryotes > Bacteria > Actinomycetota > Streptomyces)
The steps and any description are KEGG's general ones. This genome's genes are matched to them by orthology.
Class: Metabolism > Energy metabolism

Sulfur is an essential element for life and the metabolism of organic sulfur compounds plays an important role in the global sulfur cycle. Sulfur occurs in various oxidation states ranging from +6 in sulfate to -2 in sulfide (H2S). Sulfate reduction can occur in both an energy consuming assimilatory pathway and an energy producing dissimilatory pathway. The assimilatory pathway, which is found in a wide range of organisms, produces reduced sulfur compounds for the biosynthesis of S-containing amino acids and does not lead to direct excretion of sulfide. In the dissimilatory pathway, which is restricted to obligatory anaerobic bacterial and archaeal lineages, sulfate (or sulfur) is the terminal electron acceptor of the respiratory chain producing large quantities of inorganic sulfide. Both pathways start from the activation of sulfate by reaction with ATP to form adenylyl sulfate (APS). In the assimilatory pathway APS is converted to 3'-phosphoadenylyl sulfate (PAPS) and then reduced to sulfite, and sulfite is further reduced to sulfide by the assimilatory sulfite reductase. In the dissimilatory pathway APS is directly reduced to sulfite, and sulfite is further reduced to sulfide by the dissimilatory sulfite reductase. The capacity for oxidation of sulfur is quite widespread among bacteria and archaea, comprising phototrophs and chemolithoautotrophs. The SOX (sulfur-oxidation) system is a well-known sulfur oxidation pathway and is found in both photosynthetic and non-photosynthetic sulfur-oxidizing bacteria. Green sulfur bacteria and purple sulfur bacteria carry out anoxygenic photosynthesis with reduced sulfur compounds such as sulfide and elemental sulfur, as well as thiosulfate (in some species with the SOX system), as the electron donor for photoautotrophic growth. In some chemolithoautotrophic sulfur oxidizers (such as Thiobacillus denitrificans), it has been suggested that dissimilatory sulfur reduction enzymes operate in the reverse direction, forming a sulfur oxidation pathway from sulfite to APS and then to sulfate.

Assimilatory sulfate reduction, sulfate => H2S (module M00176, complete in this genome):
1. Sulfate <=> Adenylyl sulfate. ATP + Sulfate <=> Diphosphate + Adenylyl sulfate (R00529, EC 2.7.7.4). Catalysed by sulfate adenylyltransferase subunit 1: cysNC (C9F11_31080); sulfate adenylyltransferase subunit 2: cysD (C9F11_31085).
2. Adenylyl sulfate => 3'-Phosphoadenylyl sulfate. ATP + Adenylyl sulfate <=> ADP + 3'-Phosphoadenylyl sulfate (R00509, EC 2.7.1.25). Catalysed by adenylylsulfate kinase: sat_cysC (C9F11_31090).
3. 3'-Phosphoadenylyl sulfate => Sulfite. Thioredoxin + 3'-Phosphoadenylyl sulfate <=> Thioredoxin disulfide + Sulfite + Adenosine 3',5'-bisphosphate (R02021, EC 1.8.4.8). Catalysed by phosphoadenosine phosphosulfate reductase: cysH (C9F11_31095).
4. Sulfite <=> Hydrogen sulfide. Hydrogen sulfide + 6 Oxidized ferredoxin + 3 H2O <=> Sulfite + 6 Reduced ferredoxin + 6 H+ (R00859, EC 1.8.7.1). Catalysed by sulfite reductase (ferredoxin): sir (C9F11_31105).

Further reactions:
  O-Succinyl-L-homoserine + Hydrogen sulfide => Succinate + L-Homocysteine. O-Succinyl-L-homoserine + Hydrogen sulfide <=> L-Homocysteine + Succinate (R01288, EC 2.5.1.48). Catalysed by cystathionine gamma-synthase: metB (C9F11_25910).
  Thiosulfate => Sulfite. Thiosulfate + Cyanide ion <=> Sulfite + Thiocyanate (R01931, EC 2.8.1.1). Catalysed by thiosulfate/3-mercaptopyruvate sulfurtransferase: C9F11_19255, sseA (C9F11_30115).
  Taurine => Sulfite. Taurine + 2-Oxoglutarate + Oxygen <=> Sulfite + Aminoacetaldehyde + Succinate + CO2 (R05320, EC 1.14.11.17). Catalysed by taurine dioxygenase: tauD1 (C9F11_04360).
  Alkanesulfonate => Sulfite. Alkanesulfonate + Reduced FMN + Oxygen <=> Aldehyde + FMN + Sulfite + H2O (R07210, EC 1.14.14.5). Catalysed by FMN reductase: C9F11_02260; alkanesulfonate monooxygenase: ssuD1 (C9F11_05355), ssuD4 (C9F11_36710).
  Methanesulfonic acid => Sulfite. Methanesulfonic acid + Reduced FMN + Oxygen <=> FMN + Sulfite + H2O + Formaldehyde (R10206, EC 1.14.14.34, 1.14.14.5). Catalysed by FMN reductase: C9F11_02260; alkanesulfonate monooxygenase: ssuD1, ssuD4.

Other genes on the map:
  tauA (C9F11_31075): (GenBank) Taurine-binding periplasmic protein precursor [K15553]
  ssuA2 (C9F11_36715): (GenBank) Putative aliphatic sulfonates-binding protein precursor [K15553]
  cmpB2 (C9F11_31065): (GenBank) Bicarbonate transport system permease protein CmpB [K15554]
  ssuC3 (C9F11_36725): (GenBank) Putative aliphatic sulfonates transport permease protein SsuC [K15554]
  cmpD3 (C9F11_31070): (GenBank) Bicarbonate transport ATP-binding protein CmpD [K15555; EC 7.6.2.14]
  ssuB (C9F11_36720): (GenBank) Aliphatic sulfonates import ATP-binding protein SsuB [K15555; EC 7.6.2.14]

Modules complete in this genome:
  Assimilatory sulfate reduction, sulfate => H2S (M00176)
